One subsystem of 626935.0 (lanl/friendlyNets), a genome-scale metabolic model of Collinsella tanakaei: 11 reactions and 4 genes.
The model file names no subsystems; reactions are grouped by the subsystem or pathway that their identifiers have in BiGG, VMH, KEGG or MetaCyc, so a group may be only a fragment of its pathway.

1. L-Tyrosine:2-oxoglutarate aminotransferase, EC 2.6.1.1, 2.6.1.5, 2.6.1.57
   2-Oxoglutarate + L-Tyrosine ⇌ L-Glutamate + p-hydroxyphenylpyruvate  (cytosol)
   Genes: PWM15975.1 or PWM13794.1 or PWM20808.1 or PWM20393.1

2. chorismate pyruvate-lyase (4-hydroxybenzoate-forming), EC 4.1.3.40
   Chorismate → 4-Hydroxybenzoate + Pyruvate  (cytosol)

3. all-trans-octaprenyl-diphosphate:4-hydroxybenzoate 3-octaprenyltransferase, EC 2.5.1.-, 2.5.1.39
   4-Hydroxybenzoate + Farnesylfarnesylgeraniol → 3-Octaprenyl-4-hydroxybenzoate + PPi + H+  (cytosol)

4. Chorismate hydroxymutase, EC 5.4.4.2, 5.4.99.6
   Chorismate → Isochorismate  (cytosol)

5. 2-succinyl-5-enolpyruvyl-6-hydroxy-3-cyclohexene-1-carboxylate synthase, EC 2.2.1.9
   Isochorismate + 2-Oxoglutarate + H+ → CO2 + 2-Succinyl-5-enolpyruvyl-6-hydroxy-3-cyclohexene-1-carboxylate  (cytosol)

6. 2-succinyl-6-hydroxy-2,4-cyclohexadiene-1-carboxylate synthase, EC 4.2.99.20
   2-Succinyl-5-enolpyruvyl-6-hydroxy-3-cyclohexene-1-carboxylate → SHCHC + Pyruvate  (cytosol)

7. (1R,6R)-6-hydroxy-2-succinylcyclohexa-2,4-diene-1-carboxylate hydrolyase (2-succinylbenzoate-forming), EC 4.2.1.113
   SHCHC → H2O + Succinylbenzoate  (cytosol)

8. O-Succinylbenzoate:CoA ligase (AMP-forming), EC 6.2.1.26
   Succinylbenzoate + ATP + CoA → PPi + AMP + H+ + Succinylbenzoyl-CoA  (cytosol)

9. rxn03396, EC 1.14.13.-
   2-Octaprenyl-6-methoxyphenol + NADPH + O2 → H2O + NADP + H+ + 2-Octaprenyl-6-methoxy-1,4-benzoquinone  (cytosol)

10. rxn03397_c0, EC 2.1.1.201
   2-Octaprenyl-6-methoxy-1,4-benzoquinone + S-Adenosyl-L-methionine → 2-Octaprenyl-3-methyl-6-methoxy-1,4-benzoquinone + S-Adenosyl-homocysteine + H+  (cytosol)

11. 2-Octaprenyl-3-methyl-6-methoxy-1,4-benzoquinone ,NADPH2:oxygen oxidoreductase, EC 1.14.13.-
   NADPH + O2 + H+ + 2-Octaprenyl-3-methyl-6-methoxy-1,4-benzoquinone → 2-Octaprenyl-3-methyl-5-hydroxy-6-methoxy-1,4-benzoquinone + H2O + NADP  (cytosol)

Genes: PWM15975.1, PWM13794.1, PWM20808.1, PWM20393.1

Subsystem: Ubiquinone and other terpenoid-quinone biosynthesis